One subsystem of 2702.93 (emmamglass/bacterialvaginosis_interactions), a genome-scale metabolic model of Gardnerella vaginalis: 15 reactions and 18 genes.
The model file names no subsystems; reactions are grouped by the subsystem or pathway that their identifiers have in BiGG, VMH, KEGG or MetaCyc, so a group may be only a fragment of its pathway.
The model names genes by KEGG entries, such as bks:BBKW_0846. These are probably homologs, not this organism's own genes.

reaction | equation | compartment | EC | gene rule | PMID
Nad(P)(+) Transhydrogenase (B-Specific) | NAD + NADPH ⇌ NADH + NADP | cytosol | 1.6.1.1, 1.6.1.2, 1.6.1.3 | bks:BBKW_0846 or bpsp:AH67_04850 or bbv:HMPREF9228_0939 | -
Rxnbwi-19.X | ATP + NAD ⇌ NADP + ADP + H+ | cytosol | 2.7.1.23 | bbp:BBPR_1137 | -
Quinolinate Synthase | Iminoaspartate + Glycerone-phosphate → Quinolinate + 2 H2O + Phosphate + H+ | cytosol | 2.5.1.72 | saga:M5M_19155 | -
Nicotinate-Nucleotide:Pyrophosphate Phosphoribosyltransferase (Carboxylating) | H+ + PRPP + Quinolinate → CO2 + PPi + Nicotinate ribonucleotide | cytosol | 2.4.2.19 | - | -
Nicotinate D-ribonucleotide phosphohydrolase | Nicotinate ribonucleotide + H2O → Nicotinate D-ribonucleoside + Phosphate | cytosol | 3.1.3.5 | bih:BIP78_1623 or ibu:IB211_02953c | -
Atp:Nicotinamide-Nucleotide Adenylyltransferase, Nucleus | ATP + Nicotinate ribonucleotide → Deamido-NAD + PPi | cytosol | 2.7.7.1, 2.7.7.18 | pdo:PSDT_0525 or mul:MUL_3692 | -
Nad(+) Synthase (Glutamine-Hydrolysing) | H2O + ATP + L-Glutamine + Deamido-NAD → NAD + PPi + AMP + L-Glutamate + 2 H+ | cytosol | 6.3.5.1 | pdo:PSDT_0759 | -
Deamino-NAD+ nucleotidohydrolase | H2O + Deamido-NAD ⇌ AMP + 2 H+ + Nicotinate ribonucleotide | cytosol | 3.6.1.22, 3.6.1.9 | bact:AB656_00285 | -
Nicotinate Phosphoribosyltransferase | PPi + Nicotinate ribonucleotide ⇌ PRPP + Niacin | cytosol | 2.4.2.11 | aaxa:NCTC10138_01451 or pdo:PSDT_0273 | -
Nicotinamidase | Nicotinamide + H2O ⇌ NH3 + Niacin | cytosol | 3.5.1.19, 3.5.1.4 | bbru:Bbr_0877 | -
Nicotinamide-D-ribonucleotide amidohydrolase | H2O + Nicotinamide ribonucleotide ⇌ NH3 + Nicotinate ribonucleotide | cytosol | 3.5.1.42 | bact:AB656_02830 | -
NAD diphosphatase | H2O + NAD → AMP + 2 H+ + Nicotinamide ribonucleotide | cytosol | 3.6.1.22, 3.6.1.9 | bact:AB656_00285 | -
Nicotinamide ribonucleotide phosphohydrolase | Nicotinamide ribonucleotide + H2O ⇌ N-Ribosylnicotinamide + Phosphate | cytosol | 3.1.3.5 | bih:BIP78_1623 or ibu:IB211_02953c | -
N-ribosylnicotinamide ribohydrolase | H2O + N-Ribosylnicotinamide → beta-D-Ribofuranose + H+ + Nicotinamide | cytosol | 3.2.2.-, 3.2.2.1 | csph:CSPHI_09785 or gva:HMPREF0424_0577 or bpsc:BBPC_0569 | -
Atp:Nicotinamide-Nucleotide Adenylyltransferase, Nucleus | ATP + Nicotinamide ribonucleotide ⇌ NAD + PPi | cytosol | 2.7.7.1, 2.7.7.18 | pdo:PSDT_0525 or mul:MUL_3692 | -

Genes: bih:BIP78_1623, ibu:IB211_02953c, pdo:PSDT_0525, mul:MUL_3692, bbru:Bbr_0877, bks:BBKW_0846, bpsp:AH67_04850, bbv:HMPREF9228_0939, bbp:BBPR_1137, pdo:PSDT_0759, aaxa:NCTC10138_01451, pdo:PSDT_0273, csph:CSPHI_09785, gva:HMPREF0424_0577, bpsc:BBPC_0569, bact:AB656_02830, saga:M5M_19155, bact:AB656_00285

Subsystem: Nicotinate and nicotinamide metabolism